One subsystem of 1177117.3 (emmamglass/ProbioticsAndWomensHealth), a genome-scale metabolic model of Vreelandella stevensii S18214: 17 reactions and 30 genes.
The model file names no subsystems; reactions are grouped by the subsystem or pathway that their identifiers have in BiGG, VMH, KEGG or MetaCyc, so a group may be only a fragment of its pathway.
Identifiers like roo:G5S37_04910 are KEGG genes, often of other species, which seem to stand in for this genome's matching genes.

reaction | equation | compartment | EC | gene rule | PMID
ATP:shikimate 3-phosphotransferase | Shikimate + ATP <-> 3-phosphoshikimate + ADP + H+ | cytosol | 2.7.1.71 | roo:G5S37_04910 or hhh:CLM76_09870 | -
3-Phosphoshikimate 1-Carboxyvinyltransferase | Phosphoenolpyruvate + 3-phosphoshikimate -> Phosphate + 5-O--1-Carboxyvinyl-3-phosphoshikimate | cytosol | 2.5.1.19 | zpl:ZBT109_0931 | -
Chorismate Synthase | 5-O--1-Carboxyvinyl-3-phosphoshikimate -> Chorismate + Phosphate | cytosol | 4.2.3.5 | hhh:CLM76_12260 | -
ANS | L-Glutamine + Chorismate -> Pyruvate + L-Glutamate + H+ + Anthranilate | cytosol | 4.1.3.27 | hhh:CLM76_16420 or hhh:CLM76_16425 or hhh:CLM76_12570 or bba:Bd0234 | -
ANPRT | Anthranilate + PRPP -> PPi + H+ + N-5-phosphoribosyl-anthranilate | cytosol | 2.4.2.18 | hhh:CLM76_12575 or sat:SYN_02590 or daa:AKL17_1428 | -
Pra Isomerase | N-5-phosphoribosyl-anthranilate <-> 1-(2-carboxyphenylamino)-1-deoxyribulose 5-phosphate | cytosol | 5.3.1.24 | hhh:CLM76_14200 | -
1-(2-Carboxyphenylamino)-1-deoxy-D-ribulose-5-phosphate | H+ + 1-(2-carboxyphenylamino)-1-deoxyribulose 5-phosphate -> Indoleglycerol phosphate + H2O + CO2 | cytosol | 4.1.1.48 | hhh:CLM76_12580 | -
(1S,2R)-1-C-(Indol-3-Yl)Glycerol 3-Phosphate D-Glyceraldehyde-3-Phosphate-Lyase | Indoleglycerol phosphate <-> indol + Glyceraldehyde3-phosphate | cytosol | 4.1.2.8, 4.2.1.20 | hhh:CLM76_14205 or hhh:CLM76_14210 or hhh:CLM76_00540 or hhh:CLM76_00535 | -
L-Serine hydro-lyase (adding indoleglycerol-phosphate) | L-Serine + indol -> L-Tryptophan + H2O | cytosol | 4.2.1.122, 4.2.1.20 | hhh:CLM76_14205 or hhh:CLM76_14210 or hhh:CLM76_00540 or hhh:CLM76_00535 | -
Chorismate Pyruvate-Lyase (Amino-Accepting; Anthranilate-Forming) | NH3 + Chorismate -> H2O + Pyruvate + H+ + Anthranilate | cytosol | 4.1.3.27 | hhh:CLM76_16420 or hhh:CLM76_16425 or hhh:CLM76_12570 or bba:Bd0234 | -
Chorismate Mutase | Chorismate -> Prephenate | cytosol | 5.4.99.5 | hhh:CLM76_15720 | -
Prephenate Dehydratase | Prephenate + H+ -> H2O + CO2 + Phenylpyruvate | cytosol | 4.2.1.51, 4.2.1.91 | vsa:VSAL_I1534 or rdp:RD2015_2469 or snn:EWH46_05650 or hhh:CLM76_15720 or acry:AC20117_03345 or lri:NCTC12151_00836 | -
L-Arogenate hydro-lyase (decarboxylating) | Pretyrosine + H+ -> H2O + CO2 + L-Phenylalanine | cytosol | 4.2.1.51, 4.2.1.91 | vsa:VSAL_I1534 or rdp:RD2015_2469 or snn:EWH46_05650 or hhh:CLM76_15720 or acry:AC20117_03345 or lri:NCTC12151_00836 | -
Shikimate 5-Dehydrogenase | NADP + Shikimate <-> 3-Dehydroshikimate + NADPH + H+ | cytosol | 1.1.1.25, 1.1.1.282 | hhu:AR456_17795 or ptp:RCA23_c30470 or hhh:CLM76_09055 | -
3-DEHYDROQUINATE-DEHYDRATASE-RXN | 5-Dehydroquinate <-> H2O + 3-Dehydroshikimate | cytosol | 4.2.1.10 | hhh:CLM76_07155 | -
Dahpsyn-Rxn.N | H2O + Phosphoenolpyruvate + D-Erythrose4-phosphate -> Phosphate + DAHP | cytosol | 2.5.1.54, 4.1.2.15 | hhh:CLM76_08610 or hhh:CLM76_16530 | -
3-Dehydroquinate-Synthase-Rxn.D | DAHP -> 5-Dehydroquinate + Phosphate | cytosol | 4.2.3.4 | roo:G5S37_04910 or hhh:CLM76_09875 | -

Subsystem: Phenylalanine, tyrosine and tryptophan biosynthesis